Amino sugar and nucleotide sugar metabolism in Orientia tsutsugamushi str. Boryong
Subsystem of KBase model GCF_000063545.1, a genome-scale metabolic model of Orientia tsutsugamushi str. Boryong. It holds 3 reactions and 2 genes.
The model file names no subsystems; reactions are grouped by the subsystem or pathway that their identifiers have in BiGG, VMH, KEGG or MetaCyc, so a group may be only a fragment of its pathway.

1. UDP-N-acetylmuramate:NADP+ oxidoreductase, EC 1.1.1.158, 1.3.1.98
   NADP + UDP-MurNAc <=> NADPH + H+ + UDP-N-acetylglucosamine enolpyruvate  (cytosol)
   Genes: OTBS_RS02780
   KEGG R03192

2. Phosphoenolpyruvate:UDP-N-acetyl-D-glucosamine 1-carboxyvinyl-transferase, EC 2.5.1.7
   UDP-N-acetylglucosamine + Phosphoenolpyruvate <=> Phosphate + UDP-N-acetylglucosamine enolpyruvate  (cytosol)
   Genes: OTBS_RS07440
   KEGG R00660

3. Acetyl-CoA:D-glucosamine-1-phosphate N-acetyltransferase, EC 2.3.1.157
   Acetyl-CoA + D-Glucosamine1-phosphate => CoA + H+ + N-Acetyl-D-glucosamine1-phosphate  (cytosol)
   KEGG R05332

Genes: OTBS_RS02780, OTBS_RS07440